A KEGG organism pathway
Organism: Burkholderia pseudomallei MSHR511 (Prokaryotes > Bacteria > Betaproteobacteria > Burkholderia) (part 2 of 3)
The steps and any description are KEGG's general ones. This genome's genes are matched to them by orthology.

Reaction sequence 17
7) meso-2,6-Diaminoheptanedioate <=> L-Lysine. meso-2,6-Diaminoheptanedioate <=> L-Lysine + CO2 (R00451, EC 4.1.1.20). Catalysed by diaminopimelate decarboxylase: lysA (BBQ_117), BBQ_2921, BBQ_5897.

Reaction sequence 18 (genes listed for only part of it)
1) Ammonia <=> L-Glutamine. ATP + L-Glutamate + Ammonia <=> ADP + Orthophosphate + L-Glutamine (R00253, EC 6.3.1.2). Catalysed by glutamine synthetase: BBQ_5725, BBQ_975, glnA (BBQ_994).
2) L-Glutamine <=> Carbamoyl phosphate. 2 ATP + L-Glutamine + HCO3- + H2O <=> 2 ADP + Orthophosphate + L-Glutamate + Carbamoyl phosphate (R00575, EC 6.3.5.5). Catalysed by carbamoyl-phosphate synthase large subunit: carB (BBQ_2091); carbamoyl-phosphate synthase small subunit: carA (BBQ_2093).
3) Carbamoyl phosphate <=> L-Citrulline. Carbamoyl phosphate + L-Ornithine <=> Orthophosphate + L-Citrulline (R01398, EC 2.1.3.3). Catalysed by ornithine carbamoyltransferase: argF (BBQ_1604), argF (BBQ_2579).
4) L-Citrulline <=> N-(L-Arginino)succinate. ATP + L-Citrulline + L-Aspartate <=> AMP + Diphosphate + N-(L-Arginino)succinate (R01954, EC 6.3.4.5). Catalysed by argininosuccinate synthase: argG (BBQ_1581), argG (BBQ_3128).
5) N-(L-Arginino)succinate <=> L-Arginine. N-(L-Arginino)succinate <=> Fumarate + L-Arginine (R01086, EC 4.3.2.1). Catalysed by argininosuccinate lyase: BBQ_1118, BBQ_1439, BBQ_1575, argH (BBQ_1580), argH (BBQ_2440).
6) L-Arginine <=> CO2 + Ammonia. Reaction R13308. No gene is listed for this step.

Reaction sequence 19 (genes listed for only part of it)
1) D-Glucose 1-phosphate <=> ADP-glucose. Reaction R00948. No gene is listed for this step.
2) ADP-glucose <=> Amylose. Reaction R02421. No gene is listed for this step.
3) Amylose <=> Starch (R02110, EC 2.4.1.18). Catalysed by 1,4-alpha-glucan branching enzyme: glgB (BBQ_1955).
4) Starch <=> Maltodextrin. Starch + n H2O <=> (n+1) Maltodextrin (R11261, EC 3.2.1.68). Catalysed by isoamylase: glgX (BBQ_1956).
5) Maltodextrin <=> 1-alpha-D-[(1->4)-alpha-D-Glucosyl](n-1)-alpha-D-glucopyranoside (R01824, EC 5.4.99.15). Catalysed by (1->4)-alpha-D-glucan 1-alpha-D-glucosylmutase: treY (BBQ_1959).
6) 1-alpha-D-[(1->4)-alpha-D-Glucosyl](n-1)-alpha-D-glucopyranoside <=> alpha,alpha-Trehalose. 1-alpha-D-[(1->4)-alpha-D-Glucosyl](n-1)-alpha-D-glucopyranoside + H2O <=> alpha,alpha-Trehalose + Maltodextrin (R11256, EC 3.2.1.141). Catalysed by maltooligosyltrehalose trehalohydrolase: treZ (BBQ_1957).

Reaction sequence 20 (genes listed for only part of it)
1) Dimethylallyl diphosphate + Isopentenyl diphosphate <=> Geranyl diphosphate. Dimethylallyl diphosphate + Isopentenyl diphosphate <=> Diphosphate + Geranyl diphosphate (R01658, EC 2.5.1.1). Catalysed by farnesyl diphosphate synthase: BBQ_4373.
2) Geranyl diphosphate + Isopentenyl diphosphate <=> trans,trans-Farnesyl diphosphate. Geranyl diphosphate + Isopentenyl diphosphate <=> Diphosphate + trans,trans-Farnesyl diphosphate (R02003, EC 2.5.1.10). Catalysed by farnesyl diphosphate synthase: BBQ_4373.
3) trans,trans-Farnesyl diphosphate + Isopentenyl diphosphate <=> Geranylgeranyl diphosphate. Reaction R02061. No gene is listed for this step.

Further reactions
trans,trans-Farnesyl diphosphate <=> Presqualene diphosphate. 2 trans,trans-Farnesyl diphosphate <=> Diphosphate + Presqualene diphosphate (R00702, EC 2.5.1.21). Catalysed by farnesyl-diphosphate farnesyltransferase: BBQ_5979.
Presqualene diphosphate <=> Squalene. Presqualene diphosphate + NADPH + H+ <=> Diphosphate + Squalene + NADP+ (R02872, EC 2.5.1.21). Catalysed by farnesyl-diphosphate farnesyltransferase: BBQ_5979.
3-Oxo-OPC8-CoA <=> OPC6-CoA. OPC6-CoA + Acetyl-CoA <=> CoA + 3-Oxo-OPC8-CoA (R07891, EC 2.3.1.16). Catalysed by acetyl-CoA acyltransferase: BBQ_2777.
3-Oxo-OPC6-CoA <=> OPC4-CoA. OPC4-CoA + Acetyl-CoA <=> CoA + 3-Oxo-OPC6-CoA (R07895, EC 2.3.1.16). Catalysed by acetyl-CoA acyltransferase: BBQ_2777.
3-Oxo-OPC4-CoA <=> (+)-7-Isojasmonic acid CoA. (+)-7-Isojasmonic acid CoA + Acetyl-CoA <=> CoA + 3-Oxo-OPC4-CoA (R07899, EC 2.3.1.16). Catalysed by acetyl-CoA acyltransferase: BBQ_2777.
Geranylgeranyl diphosphate <=> Prephytoene diphosphate. 2 Geranylgeranyl diphosphate <=> Diphosphate + Prephytoene diphosphate (R02065, EC 2.5.1.32). Catalysed by 15-cis-phytoene synthase: hpnD (BBQ_1248).
Prephytoene diphosphate <=> 15-cis-Phytoene. Prephytoene diphosphate <=> Diphosphate + 15-cis-Phytoene (R04218, EC 2.5.1.32). Catalysed by 15-cis-phytoene synthase: hpnD.
Acetyl-CoA <=> Acetoacetyl-CoA. 2 Acetyl-CoA <=> CoA + Acetoacetyl-CoA (R00238, EC 2.3.1.16, 2.3.1.9). Catalysed by acetyl-CoA C-acetyltransferase: BBQ_1293, BBQ_1406, BBQ_1411, BBQ_3038, BBQ_3342; acetyl-CoA acyltransferase: BBQ_2777.
trans-Anhydromevalonate 5-phosphate <=> Isopentenyl phosphate. trans-Anhydromevalonate 5-phosphate <=> Isopentenyl phosphate + CO2 (R12895, EC 4.1.1.126). Catalysed by flavin prenyltransferase: BBQ_216.
5-Methylphenazine-1-carboxylate <=> Pyocyanine. 5-Methylphenazine-1-carboxylate + NADH + Oxygen <=> Pyocyanine + NAD+ + CO2 + H2O (R11346, EC 1.14.13.218). Catalysed by 5-methylphenazine-1-carboxylate 1-monooxygenase: phzS (BBQ_4004).
Chorismate <=> Isochorismate (R01717, EC 5.4.4.2). Catalysed by salicylate biosynthesis isochorismate synthase: BBQ_5612.
2-Phosphoglycolate <=> Glycolate. 2-Phosphoglycolate + H2O <=> Glycolate + Orthophosphate (R01334, EC 3.1.3.18). Catalysed by phosphoglycolate phosphatase: gph (BBQ_246), BBQ_857.
Glycolate + Oxygen <=> Glyoxylate + Hydrogen peroxide (R00475, EC 1.1.3.15). Catalysed by glycolate dehydrogenase FAD-linked subunit: BBQ_467; glycolate dehydrogenase FAD-binding subunit: BBQ_466; glycolate dehydrogenase iron-sulfur subunit: BBQ_465.
Hydrogen peroxide <=> Oxygen. 2 Hydrogen peroxide <=> Oxygen + 2 H2O (R00009, EC 1.11.1.6). Catalysed by catalase: BBQ_3332, BBQ_3894, BBQ_5141.
Glyoxylate + L-Glutamate <=> 2-Oxoglutarate + Glycine. Glycine + 2-Oxoglutarate <=> Glyoxylate + L-Glutamate (R00372, EC 2.6.1.-). Catalysed by 2-aminoadipate transaminase: BBQ_2361, BBQ_4681.
Glycine <=> L-Serine. 5,10-Methylenetetrahydrofolate + Glycine + H2O <=> Tetrahydrofolate + L-Serine (R00945, EC 2.1.2.1). Catalysed by glycine hydroxymethyltransferase: BBQ_553, glyA2 (BBQ_5647).
Hydroxypyruvate <=> D-Glycerate. D-Glycerate + NAD+ <=> Hydroxypyruvate + NADH + H+ (R01388, EC 1.1.1.81). Catalysed by glyoxylate/hydroxypyruvate/2-ketogluconate reductase: ghrB (BBQ_1456), BBQ_848; glyoxylate/hydroxypyruvate reductase: BBQ_3088.
Hydroxypyruvate <=> D-Glycerate. D-Glycerate + NADP+ <=> Hydroxypyruvate + NADPH + H+ (R01392, EC 1.1.1.79, 1.1.1.81). Catalysed by glyoxylate/hydroxypyruvate/2-ketogluconate reductase: ghrB, BBQ_848; glyoxylate/hydroxypyruvate reductase: BBQ_3088.
Glycine <=> Ammonia. Glycine + Tetrahydrofolate + NAD+ <=> 5,10-Methylenetetrahydrofolate + Ammonia + CO2 + NADH + H+ (R01221, EC 1.4.1.27). Catalysed by glycine cleavage system P protein (glycine dehydrogenase): gcvP (BBQ_3476); dihydrolipoyl dehydrogenase: lpdA (BBQ_1014), lpdA (BBQ_1776), lpdA (BBQ_3834); glycine cleavage system T protein (aminomethyltransferase): gcvT (BBQ_3478); glycine cleavage system H protein: gcvH (BBQ_3477).
Demethylmenaquinol <=> Menaquinol. Demethylmenaquinol + S-Adenosyl-L-methionine <=> Menaquinol + S-Adenosyl-L-homocysteine (R09736, EC 2.1.1.163). Catalysed by demethylmenaquinone methyltransferase / 2-methoxy-6-polyprenyl-1,4-benzoquinol methylase: BBQ_2790.
3,4-Dihydroxy-L-phenylalanine <=> 4,5-seco-Dopa. 3,4-Dihydroxy-L-phenylalanine + Oxygen <=> 4,5-seco-Dopa (R08836, EC 1.13.11.-). Catalysed by 4,5-DOPA dioxygenase extradiol: BBQ_215.
D-Fructose 6-phosphate <=> D-Mannose 6-phosphate. D-Mannose 6-phosphate <=> D-Fructose 6-phosphate (R00772, EC 5.3.1.8). Catalysed by mannose-1-phosphate guanylyltransferase / mannose-6-phosphate isomerase: BBQ_2822, BBQ_4297, BBQ_499.
D-Mannose 6-phosphate <=> D-Mannose 1-phosphate (R01818, EC 5.4.2.8). Catalysed by phosphomannomutase / phosphoglucomutase: BBQ_647.
D-Mannose 1-phosphate <=> GDP-mannose. GTP + D-Mannose 1-phosphate <=> Diphosphate + GDP-mannose (R00885, EC 2.7.7.13). Catalysed by mannose-1-phosphate guanylyltransferase / mannose-6-phosphate isomerase: BBQ_2822, BBQ_4297, BBQ_499.
L-Galactose <=> L-Galactono-1,4-lactone. L-Galactose + NAD+ <=> L-Galactono-1,4-lactone + NADH + H+ (R07675, EC 1.1.1.122). Catalysed by D-threo-aldose 1-dehydrogenase: pld1 (BBQ_5407).
Isopenicillin N <=> Penicillin N (R04147, EC 5.1.1.17). Catalysed by isopenicillin-N epimerase: BBQ_5312.
Tetracycline <=> Chlortetracycline. Tetracycline + FADH2 + Cl- + Oxygen + H+ <=> Chlortetracycline + FAD + 2 H2O (R11478, EC 1.14.19.49). Catalysed by tetracycline 7-halogenase / FADH2 O2-dependent halogenase: BBQ_4119, BBQ_5121.
Uroporphyrinogen III <=> Precorrin 2. 2 S-Adenosyl-L-methionine + Uroporphyrinogen III <=> 2 S-Adenosyl-L-homocysteine + Precorrin 2 (R03194, EC 2.1.1.107). Catalysed by uroporphyrin-III C-methyltransferase: cobA (BBQ_2485), cobA (BBQ_4920); uroporphyrinogen III methyltransferase / synthase: BBQ_2431.
Anthranilate <=> Anthraniloyl-CoA. ATP + Anthranilate + CoA <=> AMP + Diphosphate + Anthraniloyl-CoA (R00982, EC 6.2.1.32). Catalysed by 2-aminobenzoate-CoA ligase: BBQ_5715.
Anthraniloyl-CoA <=> 2-Methylquinolin-4-ol. Anthraniloyl-CoA + 2 Malonyl-CoA <=> 2-Methylquinolin-4-ol + 3 CO2 + 3 CoA (R12049, EC 2.3.1.-). Catalysed by acyl carrier protein: acpP (BBQ_868).
Indoleglycerol phosphate <=> Indole. Indoleglycerol phosphate <=> Indole + D-Glyceraldehyde 3-phosphate (R02340, EC 4.2.1.20). Catalysed by tryptophan synthase alpha chain: trpA; tryptophan synthase beta chain: trpB.
L-Methionine <=> S-Adenosyl-L-methionine. Orthophosphate + Diphosphate + S-Adenosyl-L-methionine <=> ATP + L-Methionine + H2O (R00177, EC 2.5.1.6). Catalysed by S-adenosylmethionine synthetase: metK (BBQ_3219).
(2-Aminobenzoyl)acetyl-CoA <=> (2-Aminobenzoyl)acetate. (2-Aminobenzoyl)acetyl-CoA + H2O <=> (2-Aminobenzoyl)acetate + CoA (R11542, EC 3.1.2.32). Catalysed by 2-aminobenzoylacetyl-CoA thioesterase: BBQ_5711.
L-4-Hydroxyphenylglycine + L-Arginine + L-Serine <=> Nocardicin G. 5 ATP + 3 L-4-Hydroxyphenylglycine + L-Arginine + L-Serine + H2O <=> 5 AMP + 5 Diphosphate + Nocardicin G + L-4-Hydroxyphenylglycyl-L-arginine (R10880). Catalysed by MbtH protein: BBQ_1585, BBQ_1647, mbtH (BBQ_4895).
Phosphoenolpyruvate <=> 3-Phosphonopyruvate (R00661, EC 5.4.2.9). Catalysed by phosphoenolpyruvate phosphomutase: aepX (BBQ_5585), aepX (BBQ_5687).
3-Phosphonopyruvate <=> Phosphonoacetaldehyde. 3-Phosphonopyruvate <=> Phosphonoacetaldehyde + CO2 (R04053, EC 4.1.1.82). Catalysed by phosphonopyruvate decarboxylase: aepY (BBQ_5586), aepY (BBQ_5688).
L-Serine <=> O-Acetyl-L-serine. L-Serine + Acetyl-CoA <=> O-Acetyl-L-serine + CoA (R00586, EC 2.3.1.30). Catalysed by serine O-acetyltransferase: cysE (BBQ_1083), BBQ_3706, BBQ_4809.
Prephenate <=> L-Arogenate. Oxaloacetate + L-Arogenate <=> L-Aspartate + Prephenate (R01731, EC 2.6.1.57). Catalysed by aromatic-amino-acid transaminase: tyrB, BBQ_5837.
L-Arogenate <=> L-Phenylalanine. L-Arogenate <=> L-Phenylalanine + H2O + CO2 (R00691, EC 4.2.1.51, 4.2.1.91). Catalysed by cyclohexadienyl dehydratase: pheC; chorismate mutase / prephenate dehydratase: pheA.
3-Dehydroshikimate <=> 3,4-Dihydroxybenzoate. 3-Dehydroshikimate <=> 3,4-Dihydroxybenzoate + H2O (R01627, EC 4.2.1.118). Catalysed by 3-dehydroshikimate dehydratase: BBQ_5860.
L-Glutamate + L-Cysteine => gamma-L-Glutamyl-L-cysteine. ATP + L-Glutamate + L-Cysteine <=> ADP + Orthophosphate + gamma-L-Glutamyl-L-cysteine (R00894, EC 6.3.2.2). Catalysed by glutamate---cysteine ligase: gshA (BBQ_2972), gshA (BBQ_3299).
L-Histidine => Hercynine. L-Histidine + 3 S-Adenosyl-L-methionine + H+ <=> Hercynine + 3 S-Adenosyl-L-homocysteine (R01169, EC 2.1.1.44). Catalysed by L-histidine Nalpha-methyltransferase: egtD (BBQ_5478).
trans,trans-Farnesyl diphosphate <=> di-trans,poly-cis-Undecaprenyl diphosphate. trans,trans-Farnesyl diphosphate + 8 Isopentenyl diphosphate <=> di-trans,poly-cis-Undecaprenyl diphosphate + 8 Diphosphate (R06447, EC 2.5.1.31). Catalysed by undecaprenyl diphosphate synthase: uppS (BBQ_1181).
trans,trans-Farnesyl diphosphate <=> all-trans-Octaprenyl diphosphate. trans,trans-Farnesyl diphosphate + 5 Isopentenyl diphosphate <=> all-trans-Octaprenyl diphosphate + 5 Diphosphate (R09248, EC 2.5.1.90). Catalysed by octaprenyl-diphosphate synthase: BBQ_298.
S-Farnesyl protein <=> Protein C-terminal S-farnesyl-L-cysteine. S-Farnesyl protein + H2O <=> Protein C-terminal S-farnesyl-L-cysteine + Peptide (R09845, EC 3.4.24.84). Catalysed by STE24 endopeptidase: BBQ_820.
Acyl-carrier protein + Malonyl-CoA <=> Malonyl-[acyl-carrier protein]. Malonyl-CoA + Acyl-carrier protein <=> CoA + Malonyl-[acyl-carrier protein] (R01626, EC 2.3.1.39). Catalysed by [acyl-carrier-protein] S-malonyltransferase: mdcH (BBQ_2108), fabD (BBQ_866).
Acetyl-CoA <=> Malonyl-CoA. ATP + Acetyl-CoA + HCO3- <=> ADP + Orthophosphate + Malonyl-CoA (R00742, EC 6.4.1.2). Catalysed by acetyl-CoA carboxylase, biotin carboxylase subunit: accC (BBQ_321), accC (BBQ_6016); acetyl-CoA carboxylase carboxyl transferase subunit alpha: accA (BBQ_1090); acetyl-CoA carboxylase carboxyl transferase subunit beta: accD (BBQ_4446); acetyl-CoA carboxylase biotin carboxyl carrier protein: accB (BBQ_322), BBQ_6015.
Acetaldehyde <=> Acetate. Acetaldehyde + NAD+ + H2O <=> Acetate + NADH + H+ (R00710, EC 1.2.1.3). Catalysed by aldehyde dehydrogenase (NAD+): BBQ_1421, BBQ_2427.
Acetate <=> Acetyl-CoA. ATP + Acetate + CoA <=> AMP + Diphosphate + Acetyl-CoA (R00235, EC 6.2.1.1). Catalysed by acetyl-CoA synthetase: BBQ_1985, BBQ_5577, acs (BBQ_5817).
Propanoyl-CoA + Acetyl-CoA <=> 2-Methylacetoacetyl-CoA. Propanoyl-CoA + Acetyl-CoA <=> CoA + 2-Methylacetoacetyl-CoA (R00927, EC 2.3.1.16). Catalysed by acetyl-CoA acyltransferase: BBQ_2777.
cis-beta-D-Glucosyl-2-hydroxycinnamate <=> cis-2-Hydroxycinnamate. cis-beta-D-Glucosyl-2-hydroxycinnamate + H2O <=> cis-2-Hydroxycinnamate + D-Glucose (R04998, EC 3.2.1.21). Catalysed by beta-glucosidase: BBQ_4486.
Acetaldehyde <=> Acetate. Acetaldehyde + NADP+ + H2O <=> Acetate + NADPH + H+ (R00711, EC 1.2.1.-). Catalysed by aldehyde dehydrogenase: acoD (BBQ_3469).
Malonyl-CoA <=> Dodecanoyl-[acyl-carrier protein]. Malonyl-CoA + Acetyl-CoA <=> Dodecanoyl-[acyl-carrier protein] (R11671). Catalysed by 3-oxoacyl-[acyl-carrier protein] reductase: BBQ_2295, BBQ_2428, BBQ_4909, BBQ_5271, BBQ_5428, fabG (BBQ_867); enoyl-[acyl-carrier protein] reductase I: fabI (BBQ_1127), BBQ_5469; [acyl-carrier-protein] S-malonyltransferase: mdcH, fabD.
Phosphoenolpyruvate + Glycerone <=> Pyruvate + Glycerone phosphate (R01012, EC 2.7.1.121). Catalysed by phosphoenolpyruvate---glycerone phosphotransferase subunit DhaK: BBQ_5949.
Pyruvate <=> Phosphoenolpyruvate. ATP + Pyruvate + H2O <=> AMP + Phosphoenolpyruvate + Orthophosphate (R00199, EC 2.7.9.2). Catalysed by pyruvate, water dikinase: ppsA (BBQ_1196).
Pyruvate <=> Phosphoenolpyruvate. ATP + Pyruvate <=> ADP + Phosphoenolpyruvate (R00200, EC 2.7.1.40). Catalysed by pyruvate kinase: pyk (BBQ_2652), pyk (BBQ_3560).
Pyruvate <=> Acetyl-CoA. Pyruvate + CoA + NAD+ <=> Acetyl-CoA + CO2 + NADH + H+ (R00209, EC 1.2.1.104). Catalysed by pyruvate dehydrogenase E1 component: aceE (BBQ_1012), aceE (BBQ_4429); dihydrolipoyl dehydrogenase: lpdA; pyruvate dehydrogenase E2 component (dihydrolipoyllysine-residue acetyltransferase): aceF (BBQ_1013).
Oxaloacetate <=> Phosphoenolpyruvate. GTP + Oxaloacetate <=> GDP + Phosphoenolpyruvate + CO2 (R00431, EC 4.1.1.32). Catalysed by phosphoenolpyruvate carboxykinase (GTP): BBQ_2120.
Oxaloacetate <=> Phosphoenolpyruvate. ITP + Oxaloacetate <=> IDP + Phosphoenolpyruvate + CO2 (R00726, EC 4.1.1.32). Catalysed by phosphoenolpyruvate carboxykinase (GTP): BBQ_2120.
4-Coumarate <=> 4-Hydroxystyrene. 4-Coumarate <=> 4-Hydroxystyrene + CO2 (R02952, EC 4.1.1.102). Catalysed by flavin prenyltransferase: BBQ_216.
Feruloyl-CoA <=> 4-Hydroxy-3-methoxyphenyl-beta-hydroxypropanoyl-CoA. Feruloyl-CoA + H2O <=> 4-Hydroxy-3-methoxyphenyl-beta-hydroxypropanoyl-CoA (R05772, EC 4.1.2.61). Catalysed by feruloyl-CoA hydratase/lyase: BBQ_5363.
4-Hydroxy-3-methoxyphenyl-beta-hydroxypropanoyl-CoA <=> 4-Hydroxy-3-methoxy-benzaldehyde. 4-Hydroxy-3-methoxyphenyl-beta-hydroxypropanoyl-CoA <=> 4-Hydroxy-3-methoxy-benzaldehyde + Acetyl-CoA (R05773, EC 4.1.2.61). Catalysed by feruloyl-CoA hydratase/lyase: BBQ_5363.
Sinapyl alcohol <=> Syringyl lignin (R03919, EC 1.11.1.21). Catalysed by catalase-peroxidase: katG (BBQ_445).
L-Tyrosine <=> 3,4-Dihydroxy-L-phenylalanine. L-Tyrosine + Oxygen <=> 3,4-Dihydroxy-L-phenylalanine + H2O (R00731, EC 1.14.18.1). Catalysed by tyrosinase: melO (BBQ_4408).
L-Tyrosine <=> 3-(4-Hydroxyphenyl)pyruvate. L-Tyrosine + 2-Oxoglutarate <=> 3-(4-Hydroxyphenyl)pyruvate + L-Glutamate (R00734, EC 2.6.1.57, 2.6.1.9). Catalysed by histidinol-phosphate aminotransferase: hisC, BBQ_5429; aromatic-amino-acid transaminase: tyrB, BBQ_5837.
Tyramine <=> Dopamine. Tyramine + Oxygen + NADH + H+ <=> Dopamine + NAD+ + H2O (R02383, EC 1.14.18.1). Catalysed by tyrosinase: melO.
Coniferyl alcohol <=> Guaiacyl lignin (R02596, EC 1.11.1.21). Catalysed by catalase-peroxidase: katG.
4-Coumaryl alcohol <=> p-Hydroxyphenyl lignin (R04007, EC 1.11.1.21). Catalysed by catalase-peroxidase: katG.
Dimethylallyl diphosphate <=> tRNA containing 6-isopentenyladenosine. Dimethylallyl diphosphate + tRNA adenine <=> Diphosphate + tRNA containing 6-isopentenyladenosine (R01122, EC 2.5.1.75). Catalysed by tRNA dimethylallyltransferase: miaA (BBQ_494).
Dimethylallyl diphosphate <=> 1-Hydroxy-2-methyl-2-butenyl 4-diphosphate. Dimethylallyl diphosphate + 2 Oxidized ferredoxin + H2O <=> 1-Hydroxy-2-methyl-2-butenyl 4-diphosphate + 2 Reduced ferredoxin + 2 H+ (R08210, EC 1.17.7.4). Catalysed by 4-hydroxy-3-methylbut-2-en-1-yl diphosphate reductase: ispH.
Menaquinone <=> Menaquinol. Menaquinone + H+ + NADH <=> Menaquinol + NAD+ (R02964, EC 1.6.5.2). Catalysed by NAD(P)H dehydrogenase (quinone): BBQ_6026; NAD(P)H dehydrogenase (quinone): wrbA (BBQ_1837), BBQ_38.
Phenazine-1-carboxylate <=> 1-Hydroxyphenazine. Phenazine-1-carboxylate + NADH + Oxygen + H+ <=> 1-Hydroxyphenazine + NAD+ + CO2 + H2O (R11578, EC 1.14.13.218). Catalysed by 5-methylphenazine-1-carboxylate 1-monooxygenase: phzS.
Isochorismate <=> Salicylate. Isochorismate <=> Salicylate + Pyruvate (R06602, EC 4.2.99.21). Catalysed by isochorismate pyruvate lyase: pchB (BBQ_5611).
Phylloquinol <=> Phylloquinone. Phylloquinone + NADH + H+ <=> Phylloquinol + NAD+ (R03816, EC 1.6.5.2). Catalysed by NAD(P)H dehydrogenase (quinone): BBQ_6026; NAD(P)H dehydrogenase (quinone): wrbA, BBQ_38.
Diacetyl <=> (S)-Acetoin. Diacetyl + NADH + H+ <=> (S)-Acetoin + NAD+ (R09078, EC 1.1.1.304). Catalysed by meso-butanediol dehydrogenase / (S,S)-butanediol dehydrogenase / diacetyl reductase: BBQ_3350.
L-Valine <=> 3-Methyl-2-oxobutanoic acid. L-Valine + Pyruvate <=> 3-Methyl-2-oxobutanoic acid + L-Alanine (R01215, EC 2.6.1.66). Catalysed by alanine-synthesizing transaminase: BBQ_1345.
2-Oxoglutarate <=> Succinyl-CoA. 2-Oxoglutarate + CoA + NAD+ <=> Succinyl-CoA + CO2 + NADH + H+ (R08549, EC 1.2.1.105). Catalysed by 2-oxoglutarate dehydrogenase E1 component: sucA (BBQ_1778); dihydrolipoyl dehydrogenase: lpdA; 2-oxoglutarate dehydrogenase E2 component (dihydrolipoamide succinyltransferase): sucB (BBQ_1777).
L-Glutamate <=> 2-Oxoglutarate. 2 L-Glutamate + NADP+ <=> L-Glutamine + 2-Oxoglutarate + NADPH + H+ (R00114, EC 1.4.1.13). Catalysed by glutamate synthase (NADPH) large chain: BBQ_135; glutamate synthase (NADPH) small chain: gltD (BBQ_136).
L-Glutamate <=> L-Glutamyl 5-phosphate. ATP + L-Glutamate <=> ADP + L-Glutamyl 5-phosphate (R00239, EC 2.7.2.11). Catalysed by glutamate 5-kinase: proB (BBQ_302).
L-Glutamate <=> N-Acetyl-L-glutamate. Acetyl-CoA + L-Glutamate <=> CoA + N-Acetyl-L-glutamate (R00259, EC 2.3.1.1). Catalysed by glutamate N-acetyltransferase / amino-acid N-acetyltransferase: argJ (BBQ_287); amino-acid N-acetyltransferase: argA (BBQ_987).
N-Acetyl-L-glutamate <=> N-Acetyl-L-glutamate 5-phosphate. ATP + N-Acetyl-L-glutamate <=> ADP + N-Acetyl-L-glutamate 5-phosphate (R02649, EC 2.7.2.8). Catalysed by acetylglutamate kinase: argB (BBQ_3232).
L-Glutamate + L-Aspartate 4-semialdehyde <=> 2-Oxoglutarate + L-2,4-Diaminobutanoate (R06977, EC 2.6.1.76). Catalysed by diaminobutyrate-2-oxoglutarate transaminase: BBQ_2931, BBQ_4506.
Uroporphyrinogen I <=> Coproporphyrinogen I. Uroporphyrinogen I <=> Coproporphyrinogen I + 4 CO2 (R04972, EC 4.1.1.37). Catalysed by uroporphyrinogen decarboxylase: hemE.
Coproporphyrinogen III <=> Coproporphyrin III. Coproporphyrinogen III + 3 Oxygen <=> Coproporphyrin III + 3 Hydrogen peroxide (R04178, EC 1.3.3.15). Catalysed by protoporphyrinogen/coproporphyrinogen III oxidase: BBQ_4882.
Protoporphyrin <=> Magnesium protoporphyrin. ATP + Protoporphyrin + Magnesium cation + H2O <=> ADP + Orthophosphate + Magnesium protoporphyrin + 2 H+ (R03877, EC 6.6.1.1). Catalysed by magnesium chelatase subunit I: BBQ_1628.
Heme <=> Heme O. Heme + H2O + trans,trans-Farnesyl diphosphate <=> Heme O + Diphosphate (R07411, EC 2.5.1.141). Catalysed by heme o synthase: cyoE (BBQ_2946).
Heme O <=> Heme A. Heme O + H2O + 2 Acceptor <=> Heme A + 2 Reduced acceptor (R07412, EC 1.17.99.9). Catalysed by heme a synthase: BBQ_2947.
Heme <=> Biliverdin-IX-delta. Heme + 3 Reduced acceptor + 3 Oxygen <=> Biliverdin-IX-delta + CO + Fe2+ + 3 Acceptor + 3 H2O (R11816, EC 1.14.99.58). Catalysed by heme oxygenase (biliverdin-IX-beta and delta-forming): BBQ_12.
3-Phospho-D-glycerate <=> 3-Phospho-D-glyceroyl phosphate. ATP + 3-Phospho-D-glycerate <=> ADP + 3-Phospho-D-glyceroyl phosphate (R01512, EC 2.7.2.3). Catalysed by phosphoglycerate kinase: BBQ_2653.
3-Phospho-D-glycerate <=> 3-Phosphonooxypyruvate. 3-Phospho-D-glycerate + NAD+ <=> 3-Phosphonooxypyruvate + NADH + H+ (R01513, EC 1.1.1.95). Catalysed by D-3-phosphoglycerate dehydrogenase / 2-oxoglutarate reductase: BBQ_2201, BBQ_3269.
L-Serine <=> Pyruvate. L-Serine <=> Pyruvate + Ammonia (R00220, EC 4.3.1.17, 4.3.1.19). Catalysed by L-serine dehydratase: BBQ_3474, BBQ_4779; threonine dehydratase: psdht (BBQ_1235), ilvA (BBQ_2794), ilvA (BBQ_4881).
L-Serine <=> O-Phospho-L-serine. O-Phospho-L-serine + H2O <=> L-Serine + Orthophosphate (R00582, EC 3.1.3.3). Catalysed by phosphoserine phosphatase: serB (BBQ_1414), BBQ_3616.
O-Phospho-L-serine <=> 3-Phosphonooxypyruvate. O-Phospho-L-serine + 2-Oxoglutarate <=> 3-Phosphonooxypyruvate + L-Glutamate (R04173, EC 2.6.1.52). Catalysed by phosphoserine aminotransferase: serC (BBQ_1113), serC (BBQ_784).
L-Cystathionine <=> L-Homocysteine. L-Cystathionine + H2O <=> L-Homocysteine + Ammonia + Pyruvate (R01286, EC 4.4.1.13). Catalysed by cysteine-S-conjugate beta-lyase: metC (BBQ_1413).
L-Homocysteine <=> L-Methionine. 5-Methyltetrahydrofolate + L-Homocysteine <=> Tetrahydrofolate + L-Methionine (R00946, EC 2.1.1.13). Catalysed by 5-methyltetrahydrofolate--homocysteine methyltransferase: BBQ_3023, metH (BBQ_3024).
2-(2'-Methylthio)ethylmalic acid <=> 3-(2'-Methylthio)ethylmalic acid (R08620, EC 4.2.1.170). Catalysed by 3-isopropylmalate/(R)-2-methylmalate dehydratase large subunit: leuC.
2-Oxo-5-methylthiopentanoic acid <=> Homomethionine. 2-Oxo-5-methylthiopentanoic acid + L-Amino acid <=> Homomethionine + 2-Oxo acid (R08622, EC 2.6.1.-). Catalysed by branched-chain amino acid aminotransferase: ilvE.
L-Homocysteine <=> L-Methionine. 5-Methyltetrahydropteroyltri-L-glutamate + L-Homocysteine <=> Tetrahydropteroyltri-L-glutamate + L-Methionine (R04405, EC 2.1.1.14). Catalysed by 5-methyltetrahydropteroyltriglutamate--homocysteine methyltransferase: metE (BBQ_758).
D-Glycerate <=> 2-Phospho-D-glycerate. D-Glycerate + ATP <=> 2-Phospho-D-glycerate + ADP (R08572, EC 2.7.1.165). Catalysed by glycerate 2-kinase: BBQ_1264, BBQ_3561.
2-Phospho-D-glycerate <=> Phosphoenolpyruvate. 2-Phospho-D-glycerate <=> Phosphoenolpyruvate + H2O (R00658, EC 4.2.1.11). Catalysed by enolase 1/2/3: eno (BBQ_1043).
2-Phospho-D-glycerate <=> 3-Phospho-D-glycerate (R01518, EC 5.4.2.11). Catalysed by 2,3-bisphosphoglycerate-dependent phosphoglycerate mutase: gpmA (BBQ_2965); 2,3-bisphosphoglycerate-dependent phosphoglycerate mutase: BBQ_3277, BBQ_406.
Ammonia <=> Carbamoyl phosphate. ATP + Ammonia + HCO3- <=> ADP + Carbamoyl phosphate + H2O (R00150, EC 2.7.2.2). Catalysed by carbamate kinase: arcC (BBQ_1605).
Ammonia <=> L-Glutamine. L-Glutamine + H2O <=> L-Glutamate + Ammonia (R00256, EC 3.5.1.2, 6.3.5.5). Catalysed by glutaminase: glsA (BBQ_5567); carbamoyl-phosphate synthase large subunit: carB; carbamoyl-phosphate synthase small subunit: carA.
L-Proline <=> (S)-1-Pyrroline-5-carboxylate. L-Proline + NAD+ <=> (S)-1-Pyrroline-5-carboxylate + NADH + H+ (R01248, EC 1.5.1.2). Catalysed by pyrroline-5-carboxylate reductase: proC (BBQ_463).
L-Proline <=> (S)-1-Pyrroline-5-carboxylate. L-Proline + NADP+ <=> (S)-1-Pyrroline-5-carboxylate + NADPH + H+ (R01251, EC 1.5.1.2). Catalysed by pyrroline-5-carboxylate reductase: proC.
L-Proline <=> (S)-1-Pyrroline-5-carboxylate. L-Proline + Quinone <=> (S)-1-Pyrroline-5-carboxylate + Hydroquinone (R01253, EC 1.5.5.2). Catalysed by RHH-type transcriptional regulator, proline utilization regulon repressor / proline dehydrogenase / delta 1-pyrroline-5-carboxylate dehydrogenase: BBQ_3449.
ATP + Glycerol <=> ADP + sn-Glycerol 3-phosphate (R00847, EC 2.7.1.30). Catalysed by glycerol kinase: glpK (BBQ_2740).
ATP + Glycerone <=> ADP + Glycerone phosphate (R01011, EC 2.7.1.29). Catalysed by triose/dihydroxyacetone kinase / FAD-AMP lyase (cyclizing): dak (BBQ_1492).
Links 1-Acylglycerol and Glycerol. 1-Acylglycerol + H2O <=> Glycerol + Fatty acid (R01351, EC 3.1.1.23). Catalysed by acylglycerol lipase: BBQ_799.
Links D-Glyceraldehyde and D-Glycerate. D-Glyceraldehyde + NAD+ + H2O <=> D-Glycerate + NADH + H+ (R01752, EC 1.2.1.3). Catalysed by aldehyde dehydrogenase (NAD+): BBQ_1421, BBQ_2427.
Links Triacylglycerol and 1,2-Diacyl-sn-glycerol. Triacylglycerol + H2O <=> 1,2-Diacyl-sn-glycerol + Fatty acid (R02250, EC 3.1.1.3). Catalysed by triacylglycerol lipase: lip (BBQ_3780), lipA (BBQ_4396).
CDP-diacylglycerol <=> Phosphatidylserine. CDP-diacylglycerol + L-Serine <=> CMP + Phosphatidylserine (R01800, EC 2.7.8.8). Catalysed by CDP-diacylglycerol---serine O-phosphatidyltransferase: pssA (BBQ_2259).
Phosphatidylserine <=> Phosphatidylethanolamine. Phosphatidylserine <=> Phosphatidylethanolamine + CO2 (R02055, EC 4.1.1.65). Catalysed by phosphatidylserine decarboxylase: BBQ_2260, BBQ_3844.
Phosphatidate <=> CDP-diacylglycerol. CTP + Phosphatidate <=> Diphosphate + CDP-diacylglycerol (R01799, EC 2.7.7.41). Catalysed by phosphatidate cytidylyltransferase: BBQ_1182.
Phosphatidate <=> 1-Acyl-sn-glycerol 3-phosphate. Phosphatidate + CoA <=> 1-Acyl-sn-glycerol 3-phosphate + Acyl-CoA (R02241, EC 2.3.1.51). Catalysed by 1-acyl-sn-glycerol-3-phosphate acyltransferase: BBQ_2762, BBQ_625.
Phosphatidylcholine <=> 1,2-Diacyl-sn-glycerol. Phosphatidylcholine + H2O <=> 1,2-Diacyl-sn-glycerol + Choline phosphate (R01312, EC 3.1.4.3). Catalysed by phospholipase C: BBQ_1745, BBQ_3084, BBQ_3674, BBQ_4842, BBQ_5377, BBQ_907.
1,2-Diacyl-sn-glycerol <=> Phosphatidate. ATP + 1,2-Diacyl-sn-glycerol <=> ADP + Phosphatidate (R02240, EC 2.7.1.107). Catalysed by diacylglycerol kinase (ATP): BBQ_2270.
Phosphatidylethanolamine <=> 1,2-Diacyl-sn-glycerol. Phosphatidylethanolamine + H2O <=> 1,2-Diacyl-sn-glycerol + Ethanolamine phosphate (R02052, EC 3.1.4.3). Catalysed by phospholipase C: BBQ_1745, BBQ_3084, BBQ_3674, BBQ_4842, BBQ_5377, BBQ_907.
Phosphatidylethanolamine <=> Phosphatidyl-N-methylethanolamine. S-Adenosyl-L-methionine + Phosphatidylethanolamine <=> S-Adenosyl-L-homocysteine + Phosphatidyl-N-methylethanolamine (R02056, EC 2.1.1.17). Catalysed by phosphatidylethanolamine/phosphatidyl-N-methylethanolamine N-methyltransferase: BBQ_778.

The pathway described above: Biosynthesis of secondary metabolites - Burkholderia pseudomallei MSHR511
KEGG pathway bpsm01110
